One subsystem of SRR9220105.asm1 (Gibbons-Lab/2021_microbiome_course_data), a genome-scale metabolic model of an organism or community that the file does not name: 15 reactions and 24 genes.
The model file names no subsystems; reactions are grouped by the subsystem or pathway that their identifiers have in BiGG, VMH, KEGG or MetaCyc, so a group may be only a fragment of its pathway.

1. Alcohol dehydrogenase (butanol) NADP depnedent, EC 1.1.1.-, 1.1.1.1, 1.1.1.188, 1.1.1.2, 1.1.1.21
   Butanol + NADP+ -> Butanal + H+ + NADPH  (cytosol)
   Genes: k141_11_9

2. Butanol synthase, EC 1.1.1.-
   Butanal + H+ + NADH <-> 1-Butanol + NAD+  (cytosol)
   Genes: k141_111_11 or k141_11_9 or k141_276_2 or k141_276_287 or k141_279_75 or k141_301_89 or k141_420_4 or k141_459_29

3. Butanol synthase (NADPH), EC 1.1.1.-, 1.1.1.1, 1.1.1.188, 1.1.1.2, 1.1.1.21
   Butanal + H+ + NADPH -> 1-Butanol + NADP+  (cytosol)
   Genes: k141_11_9 or k141_160_36

4. 3-HYDROXYBUTYRATE-DEHYDROGENASE-RXN, EC 1.1.1.30
   (R)-3-Hydroxybutanoate + NAD+ <-> Acetoacetate + H+ + NADH  (cytosol)
   Genes: k141_399_159

5. BNOCA
   Butanoyl-CoA + H+ + NADPH -> Butanal + CoA + NADP+  (cytosol)
   Genes: k141_11_9

6. Butyryl-coA reductase (NADH), EC 1.2.1.10, 1.2.1.57, 1.2.1.87
   Butanoyl-CoA + H+ + NADH -> Butanal + CoA + NAD+  (cytosol)
   Genes: k141_11_9

7. R R  butanediol dehydrogenase, EC 1.1.1.4
   R R 2 3 Butanediol + NAD+ <-> R Acetoin + H+ + NADH  (cytosol)
   Genes: k141_160_63 or k141_250_229 or k141_278_71 or k141_301_129

8. Acetoin dehydrogenase, EC 1.1.1.303
   R Acetoin + NAD+ -> Diacetyl + H+ + NADH  (cytosol)
   Genes: k141_301_89 or k141_399_159

9. ACTD_1
   Diacetyl + NADH + H+ -> R Acetoin + NAD+  (cytosol)
   Genes: k141_401_438

10. Acetoin dehydrogenase
   R Acetoin + NADP+ -> Diacetyl + H+ + NADPH  (cytosol)
   Genes: k141_301_89 or k141_399_159

11. SAOR
   Diacetyl + NADH + H+ -> S-acetoin + NAD+  (cytosol)
   Genes: k141_401_438

12. AAAN
   Acetaldehyde + Acetyl-CoA + H+ + NADH <-> S-acetoin + CoA + NAD+  (cytosol)
   Genes: k141_414_7

13. 3-Hydroxybutanoyl-CoA:NADP+ oxidoreductase, EC 1.1.1.157, 1.1.1.35
   Acetoacetyl-CoA + H+ + NADPH <-> (S)-3-Hydroxybutanoyl-CoA + NADP+  (cytosol)
   Genes: k141_11_142

14. HCO3 equilibration reaction, EC 4.2.1.1
   CO2 + H2O <-> H+ + Bicarbonate  (cytosol)
   Genes: k141_250_67 or k141_401_530 or k141_77_150 (can also be spontaneous)

15. HMGL_2
   Hydroxymethylglutaryl CoA -> Acetoacetate + Acetyl-CoA  (cytosol)
   Genes: k141_11_140 or k141_11_141 or k141_335_5 or k141_401_117

Genes: k141_414_7, k141_301_89, k141_399_159, k141_401_438, k141_11_9, k141_160_63, k141_250_229, k141_278_71, k141_301_129, k141_111_11, k141_276_2, k141_276_287, k141_279_75, k141_420_4, k141_459_29, k141_160_36, k141_11_142, k141_250_67, k141_401_530, k141_77_150, k141_11_140, k141_11_141, k141_335_5, k141_401_117

Subsystem: Butanoate metabolism